AGORA2 Campylobacter jejuni subsp jejuni 1893: Pentose and glucuronate interconversions
Organism: Campylobacter jejuni subsp jejuni 1893
7 reactions and 9 genes.

1. arabinose-5-phosphate isomerase, EC 5.3.1.13
   D-ribulose 5-phosphate(2-) <-> D-Arabinose 5-phosphate  (cytosol)
   Genes: CJE79_RS06460

2. altronate hydrolase, EC 4.2.1.7
   D-Altronate -> 2-Dehydro-3-deoxy-D-gluconate + Water  (cytosol)
   Genes: WP_002929363.1 or WP_002779462.1

3. 2-dehydro-3-deoxygluconokinase, EC 2.7.1.178, 2.7.1.45
   2-Dehydro-3-deoxy-D-gluconate + ATP -> 2-Dehydro-3-deoxy-D-gluconate 6-phosphate + ADP + proton  (cytosol)
   Genes: CJE79_RS05290

4. D ribose aldose ketose isomerase
   D-ribose <-> D-ribulose  (cytosol)
   Genes: CJE79_RS04875

5. ATP:D-galacturonate 1-phosphotransferase
   ATP + D-Galacturonate <-> ADP + D-Galacturonate 1-phosphate  (cytosol)
   Genes: WP_002872118.1

6. L-ribulose-5-phosphate 3-epimerase, EC 5.1.3.22, 5.-.-.-
   L-Ribulose 5-phosphate <-> L-Xylulose 5-phosphate  (cytosol)
   Genes: 889234.3.19_38.peg

7. xylose isomerase, EC 5.3.1.5
   aldehydo-D-xylose <-> D-xylulose  (cytosol)
   Genes: WP_002855462.1 or CJE79_RS03415

Genes: CJE79_RS06460, WP_002929363.1, WP_002779462.1, CJE79_RS05290, CJE79_RS04875, WP_002872118.1, 889234.3.19_38.peg, WP_002855462.1, CJE79_RS03415